Gut microbiome atlas model msp_0037: Nitrogen metabolism
Organism: Bacteroides salyersiae (metagenomic species pangenome msp_0037)
6 reactions.
The model file names no subsystems; reactions are grouped by the subsystem or pathway that their identifiers have in BiGG, VMH, KEGG or MetaCyc, so a group may be only a fragment of its pathway.

reaction | equation | compartment | EC | gene rule | PMID
Carbonic acid hydro-lyase | H+ + H2CO3 ⇌ H2O + CO2 | cytosol | 4.2.1.1 | - | -
Ammonia:(acceptor) oxidoreductase | NADH + 2 H+ + Hydroxylamine → H2O + NAD + NH3 | cytosol | 1.7.1.10, 1.7.99.1 | - | -
Nitrile aminohydrolase | 2 H2O + R-CN ⇌ NH3 + Carboxylic acid | cytosol | 3.5.5.1, 3.5.5.2, 3.5.5.5, 3.5.5.7 | - | -
ATP:carbamate phosphotransferase | ADP + Carbamoylphosphate → ATP + H+ + Carbamate | cytosol | 2.7.2.2 | - | -
ammonia:ferricytochrome-c oxidoreductase | 2 H2O + NH3 + 6 Cytochrome c3+ → 8 H+ + Nitrite + 6 Cytochrome c2+ | cytosol | 1.7.2.2 | - | -
ethylnitronate:oxygen 2-oxidoreductase (nitrite-forming) | O2 + FMNH2 + Ethylnitronate → H2O + FMN + Acetaldehyde + Nitrite | cytosol | 1.13.12.16 | - | -